A KEGG organism pathway
Organism: Thermoanaerobacter sp. RKWS2 (Prokaryotes > Bacteria > Clostridia > Thermoanaerobacter)
Derived from the reference map by orthology, which does not show that the pathway is active here.
Only part of this genome's gene assignments is listed here.

## Genes
* OEI98_001393: polyribonucleotide nucleotidyltransferase [K00962; EC 2.7.7.8]
* ruvC (OEI98_001203): crossover junction endodeoxyribonuclease RuvC [K01159; EC 3.1.21.10]
* dnaN (OEI98_000002): DNA polymerase III subunit beta [K02338; EC 2.7.7.7]
* holA (OEI98_001039): DNA polymerase III subunit delta [K02340; EC 2.7.7.7]
* holB (OEI98_000114): DNA polymerase III subunit delta' [K02341; EC 2.7.7.7]
* dnaX (OEI98_000057): DNA polymerase III subunit gamma/tau [K02343; EC 2.7.7.7]
* ruvB (OEI98_001205): holliday junction DNA helicase RuvB [K03551; EC 5.6.2.4]
* recA (OEI98_001381): recombination protein RecA [K03553]
* OEI98_001637: ATP-dependent RecD-like DNA helicase [K03581; EC 3.1.11.5]
* recO (OEI98_001069): DNA repair protein RecO (recombination protein O) [K03584]
* recF (OEI98_000004): DNA replication and repair protein RecF [K03629]
* recN (OEI98_001305): DNA repair protein RecN (Recombination protein N) [K03631]
* pcrA (OEI98_000683): ATP-dependent DNA helicase UvrD/PcrA/SRS2 [K03657; EC 5.6.2.4]
* priA (OEI98_001712): primosomal protein N' (replication factor Y) (superfamily II helicase) [K04066; EC 5.6.2.4]
* recJ (OEI98_001219): single-stranded-DNA-specific exonuclease [K07462; EC 3.1.-.-]
* addA (OEI98_000276): ATP-dependent helicase/nuclease subunit A [K16898; EC 5.6.2.4, 3.1.-.-]

This pathway is Homologous recombination - Thermoanaerobacter sp. RKWS2.
KEGG pathway thez03440
Class: Genetic Information Processing > Replication and repair
